Fatty acid elongation in an organism or community that the file does not name
Subsystem of bin7.fa_assembly.RAST.mdl (vicru93/Community-scale-metabolic-modelling-in-AD), a genome-scale metabolic model of an organism or community that the file does not name. It holds 18 reactions and 26 genes.
The model file names no subsystems; reactions are grouped by the subsystem or pathway that their identifiers have in BiGG, VMH, KEGG or MetaCyc, so a group may be only a fragment of its pathway.

- NAD + (S)-3-Hydroxyhexadecanoyl-CoA ⇌ NADH + H+ + 3-Oxopalmitoyl-CoA in the cytosol. (S)-3-Hydroxyhexadecanoyl-CoA:NAD+ oxidoreductase (EC 1.1.1.35, 1.1.1.211), encoded by bin7.fa_assembly.RAST.CDS.453 or bin7.fa_assembly.RAST.CDS.1323.
- CoA + 3-Oxopalmitoyl-CoA → Acetyl-CoA + Myristoyl-CoA in the cytosol. myristoyl-CoA:acetylCoA C-myristoyltransferase (EC 2.3.1.16, 2.3.1.155), encoded by (bin7.fa_assembly.RAST.CDS.574 and bin7.fa_assembly.RAST.CDS.363 and bin7.fa_assembly.RAST.CDS.451 and bin7.fa_assembly.RAST.CDS.877) or (bin7.fa_assembly.RAST.CDS.1324_mRNA and bin7.fa_assembly.RAST.CDS.1324).
- Acetyl-CoA + Butyryl-CoA ⇌ CoA + 3-Oxohexanoyl-CoA in the cytosol. butanoyl-CoA:acetyl-CoA C-butanoyltransferase (EC 2.3.1.9, 2.3.1.16), encoded by (bin7.fa_assembly.RAST.CDS.574 and bin7.fa_assembly.RAST.CDS.363 and bin7.fa_assembly.RAST.CDS.451 and bin7.fa_assembly.RAST.CDS.877) or (bin7.fa_assembly.RAST.CDS.357 and bin7.fa_assembly.RAST.CDS.451 and bin7.fa_assembly.RAST.CDS.877 and bin7.fa_assembly.RAST.CDS.363 and bin7.fa_assembly.RAST.CDS.357_mRNA and bin7.fa_assembly.RAST.CDS.574) or (bin7.fa_assembly.RAST.CDS.1324_mRNA and bin7.fa_assembly.RAST.CDS.1324).
- NAD + (S)-Hydroxyhexanoyl-CoA ⇌ NADH + H+ + 3-Oxohexanoyl-CoA in the cytosol. (S)-Hydroxyhexanoyl-CoA:NAD+ oxidoreductase (EC 1.1.1.35, 1.1.1.211), encoded by bin7.fa_assembly.RAST.CDS.453 or bin7.fa_assembly.RAST.CDS.1323.
- (S)-Hydroxydecanoyl-CoA ⇌ H2O + (2E)-Decenoyl-CoA in the cytosol. (S)-Hydroxydecanoyl-CoA hydro-lyase (EC 4.2.1.17, 4.2.1.74), encoded by bin7.fa_assembly.RAST.CDS.1656_mRNA and bin7.fa_assembly.RAST.CDS.900_mRNA and bin7.fa_assembly.RAST.CDS.1656 and bin7.fa_assembly.RAST.CDS.894 and bin7.fa_assembly.RAST.CDS.876_mRNA and bin7.fa_assembly.RAST.CDS.1552_mRNA and bin7.fa_assembly.RAST.CDS.452_mRNA and bin7.fa_assembly.RAST.CDS.894_mRNA and bin7.fa_assembly.RAST.CDS.900 and bin7.fa_assembly.RAST.CDS.1412 and bin7.fa_assembly.RAST.CDS.452 and bin7.fa_assembly.RAST.CDS.876 and bin7.fa_assembly.RAST.CDS.1552 and bin7.fa_assembly.RAST.CDS.1263_mRNA and bin7.fa_assembly.RAST.CDS.1412_mRNA and bin7.fa_assembly.RAST.CDS.1263.
- (S)-3-Hydroxydodecanoyl-CoA ⇌ H2O + (2E)-Dodecenoyl-CoA in the cytosol. (S)-3-Hydroxydodecanoyl-CoA hydro-lyase (EC 4.2.1.17, 4.2.1.74), encoded by bin7.fa_assembly.RAST.CDS.1656_mRNA and bin7.fa_assembly.RAST.CDS.900_mRNA and bin7.fa_assembly.RAST.CDS.1656 and bin7.fa_assembly.RAST.CDS.894 and bin7.fa_assembly.RAST.CDS.876_mRNA and bin7.fa_assembly.RAST.CDS.1552_mRNA and bin7.fa_assembly.RAST.CDS.452_mRNA and bin7.fa_assembly.RAST.CDS.894_mRNA and bin7.fa_assembly.RAST.CDS.900 and bin7.fa_assembly.RAST.CDS.1412 and bin7.fa_assembly.RAST.CDS.452 and bin7.fa_assembly.RAST.CDS.876 and bin7.fa_assembly.RAST.CDS.1552 and bin7.fa_assembly.RAST.CDS.1263_mRNA and bin7.fa_assembly.RAST.CDS.1412_mRNA and bin7.fa_assembly.RAST.CDS.1263.
- NAD + (S)-3-Hydroxytetradecanoyl-CoA ⇌ NADH + H+ + 3-Oxotetradecanoyl-CoA in the cytosol. (S)-3-Hydroxytetradecanoyl-CoA:NAD+ oxidoreductase (EC 1.1.1.35, 1.1.1.211), encoded by bin7.fa_assembly.RAST.CDS.453 or bin7.fa_assembly.RAST.CDS.1323.
- CoA + 3-Oxotetradecanoyl-CoA → Acetyl-CoA + Lauroyl-CoA in the cytosol. Lauroyl-CoA:acetyl-CoA C-acyltransferase (EC 2.3.1.16), encoded by (bin7.fa_assembly.RAST.CDS.574 and bin7.fa_assembly.RAST.CDS.363 and bin7.fa_assembly.RAST.CDS.451 and bin7.fa_assembly.RAST.CDS.877) or (bin7.fa_assembly.RAST.CDS.1324_mRNA and bin7.fa_assembly.RAST.CDS.1324).
- (S)-3-Hydroxyhexadecanoyl-CoA ⇌ H2O + (2E)-Hexadecenoyl-CoA in the cytosol. (S)-3-Hydroxyhexadecanoyl-CoA hydro-lyase (EC 4.2.1.17, 4.2.1.74), encoded by bin7.fa_assembly.RAST.CDS.1656_mRNA and bin7.fa_assembly.RAST.CDS.900_mRNA and bin7.fa_assembly.RAST.CDS.1656 and bin7.fa_assembly.RAST.CDS.894 and bin7.fa_assembly.RAST.CDS.876_mRNA and bin7.fa_assembly.RAST.CDS.1552_mRNA and bin7.fa_assembly.RAST.CDS.452_mRNA and bin7.fa_assembly.RAST.CDS.894_mRNA and bin7.fa_assembly.RAST.CDS.900 and bin7.fa_assembly.RAST.CDS.1412 and bin7.fa_assembly.RAST.CDS.452 and bin7.fa_assembly.RAST.CDS.876 and bin7.fa_assembly.RAST.CDS.1552 and bin7.fa_assembly.RAST.CDS.1263_mRNA and bin7.fa_assembly.RAST.CDS.1412_mRNA and bin7.fa_assembly.RAST.CDS.1263.
- NAD + (S)-Hydroxydecanoyl-CoA ⇌ NADH + H+ + 3-Oxodecanoyl-CoA in the cytosol. (S)-Hydroxydecanoyl-CoA:NAD+ oxidoreductase (EC 1.1.1.35, 1.1.1.211), encoded by bin7.fa_assembly.RAST.CDS.453 or bin7.fa_assembly.RAST.CDS.1323.
- CoA + 3-Oxodecanoyl-CoA → Acetyl-CoA + Octanoyl-CoA in the cytosol. Octanoyl-CoA:acetyl-CoA C-acyltransferase (EC 2.3.1.16), encoded by (bin7.fa_assembly.RAST.CDS.574 and bin7.fa_assembly.RAST.CDS.363 and bin7.fa_assembly.RAST.CDS.451 and bin7.fa_assembly.RAST.CDS.877) or (bin7.fa_assembly.RAST.CDS.1324_mRNA and bin7.fa_assembly.RAST.CDS.1324).
- (S)-Hydroxyoctanoyl-CoA ⇌ H2O + (2E)-Octenoyl-CoA in the cytosol. (S)-Hydroxyoctanoyl-CoA hydro-lyase (EC 4.2.1.17, 4.2.1.74), encoded by bin7.fa_assembly.RAST.CDS.1656_mRNA and bin7.fa_assembly.RAST.CDS.900_mRNA and bin7.fa_assembly.RAST.CDS.1656 and bin7.fa_assembly.RAST.CDS.894 and bin7.fa_assembly.RAST.CDS.876_mRNA and bin7.fa_assembly.RAST.CDS.1552_mRNA and bin7.fa_assembly.RAST.CDS.452_mRNA and bin7.fa_assembly.RAST.CDS.894_mRNA and bin7.fa_assembly.RAST.CDS.900 and bin7.fa_assembly.RAST.CDS.1412 and bin7.fa_assembly.RAST.CDS.452 and bin7.fa_assembly.RAST.CDS.876 and bin7.fa_assembly.RAST.CDS.1552 and bin7.fa_assembly.RAST.CDS.1263_mRNA and bin7.fa_assembly.RAST.CDS.1412_mRNA and bin7.fa_assembly.RAST.CDS.1263.
- NAD + (S)-3-Hydroxydodecanoyl-CoA ⇌ NADH + H+ + 3-Oxododecanoyl-CoA in the cytosol. (S)-3-Hydroxydodecanoyl-CoA:NAD+ oxidoreductase (EC 1.1.1.35, 1.1.1.211), encoded by bin7.fa_assembly.RAST.CDS.453 or bin7.fa_assembly.RAST.CDS.1323.
- CoA + 3-Oxododecanoyl-CoA → Acetyl-CoA + Decanoyl-CoA in the cytosol. Decanoyl-CoA:acetyl-CoA C-acyltransferase (EC 2.3.1.16), encoded by (bin7.fa_assembly.RAST.CDS.574 and bin7.fa_assembly.RAST.CDS.363 and bin7.fa_assembly.RAST.CDS.451 and bin7.fa_assembly.RAST.CDS.877) or (bin7.fa_assembly.RAST.CDS.1324_mRNA and bin7.fa_assembly.RAST.CDS.1324).
- (S)-3-Hydroxytetradecanoyl-CoA ⇌ H2O + (2E)-Tetradecenoyl-CoA in the cytosol. (S)-3-Hydroxytetradecanoyl-CoA hydro-lyase (EC 4.2.1.17, 4.2.1.74), encoded by bin7.fa_assembly.RAST.CDS.1656_mRNA and bin7.fa_assembly.RAST.CDS.900_mRNA and bin7.fa_assembly.RAST.CDS.1656 and bin7.fa_assembly.RAST.CDS.894 and bin7.fa_assembly.RAST.CDS.876_mRNA and bin7.fa_assembly.RAST.CDS.1552_mRNA and bin7.fa_assembly.RAST.CDS.452_mRNA and bin7.fa_assembly.RAST.CDS.894_mRNA and bin7.fa_assembly.RAST.CDS.900 and bin7.fa_assembly.RAST.CDS.1412 and bin7.fa_assembly.RAST.CDS.452 and bin7.fa_assembly.RAST.CDS.876 and bin7.fa_assembly.RAST.CDS.1552 and bin7.fa_assembly.RAST.CDS.1263_mRNA and bin7.fa_assembly.RAST.CDS.1412_mRNA and bin7.fa_assembly.RAST.CDS.1263.
- (S)-Hydroxyhexanoyl-CoA ⇌ H2O + (2E)-Hexenoyl-CoA in the cytosol. (S)-Hydroxyhexanoyl-CoA hydro-lyase (EC 4.2.1.-, 4.2.1.17, 4.2.1.74), encoded by bin7.fa_assembly.RAST.CDS.1656_mRNA and bin7.fa_assembly.RAST.CDS.900_mRNA and bin7.fa_assembly.RAST.CDS.1656 and bin7.fa_assembly.RAST.CDS.894 and bin7.fa_assembly.RAST.CDS.876_mRNA and bin7.fa_assembly.RAST.CDS.1552_mRNA and bin7.fa_assembly.RAST.CDS.452_mRNA and bin7.fa_assembly.RAST.CDS.894_mRNA and bin7.fa_assembly.RAST.CDS.900 and bin7.fa_assembly.RAST.CDS.1412 and bin7.fa_assembly.RAST.CDS.452 and bin7.fa_assembly.RAST.CDS.876 and bin7.fa_assembly.RAST.CDS.1552 and bin7.fa_assembly.RAST.CDS.1263_mRNA and bin7.fa_assembly.RAST.CDS.1412_mRNA and bin7.fa_assembly.RAST.CDS.1263.
- NAD + (S)-Hydroxyoctanoyl-CoA ⇌ NADH + H+ + 3-Oxooctanoyl-CoA in the cytosol. (S)-Hydroxyoctanoyl-CoA:NAD+ oxidoreductase (EC 1.1.1.35, 1.1.1.211), encoded by bin7.fa_assembly.RAST.CDS.453 or bin7.fa_assembly.RAST.CDS.1323.
- CoA + 3-Oxooctanoyl-CoA → Acetyl-CoA + Hexanoyl-CoA in the cytosol. Hexanoyl-CoA:acetyl-CoA C-acyltransferase (EC 2.3.1.16), encoded by (bin7.fa_assembly.RAST.CDS.574 and bin7.fa_assembly.RAST.CDS.363 and bin7.fa_assembly.RAST.CDS.451 and bin7.fa_assembly.RAST.CDS.877) or (bin7.fa_assembly.RAST.CDS.1324_mRNA and bin7.fa_assembly.RAST.CDS.1324).

Genes: bin7.fa_assembly.RAST.CDS.453, bin7.fa_assembly.RAST.CDS.1323, bin7.fa_assembly.RAST.CDS.574, bin7.fa_assembly.RAST.CDS.363, bin7.fa_assembly.RAST.CDS.451, bin7.fa_assembly.RAST.CDS.877, bin7.fa_assembly.RAST.CDS.1324_mRNA, bin7.fa_assembly.RAST.CDS.1324, bin7.fa_assembly.RAST.CDS.1656_mRNA, bin7.fa_assembly.RAST.CDS.900_mRNA, bin7.fa_assembly.RAST.CDS.1656, bin7.fa_assembly.RAST.CDS.894, bin7.fa_assembly.RAST.CDS.876_mRNA, bin7.fa_assembly.RAST.CDS.1552_mRNA, bin7.fa_assembly.RAST.CDS.452_mRNA, bin7.fa_assembly.RAST.CDS.894_mRNA, bin7.fa_assembly.RAST.CDS.900, bin7.fa_assembly.RAST.CDS.1412, bin7.fa_assembly.RAST.CDS.452, bin7.fa_assembly.RAST.CDS.876, bin7.fa_assembly.RAST.CDS.1552, bin7.fa_assembly.RAST.CDS.1263_mRNA, bin7.fa_assembly.RAST.CDS.1412_mRNA, bin7.fa_assembly.RAST.CDS.1263, bin7.fa_assembly.RAST.CDS.357, bin7.fa_assembly.RAST.CDS.357_mRNA